Triacylglycerol synthesis in Homo sapiens
Subsystem of testcomputeFluxSplitsData (opencobra/cobratoolbox), a genome-scale metabolic model of Homo sapiens. It holds 6 reactions and 15 genes.

1. Glycerol-3-Phosphate Acyltransferase (GPAM_hs), EC 2.3.1.15
   R Total Coenzyme A + Glycerol 3-Phosphate -> 2 H+ + CoA + Lysophosphatidic Acid  (cytosol)
   Genes: GPAM or MBOAT2
   Evidence: PMID 12750892, 15383652

2. 1-Acylglycerol-3-Phosphate O-Acyltransferase 1 (AGPAT1), EC 2.3.1.51
   2 H+ + R Total 2 Coenzyme A + Lysophosphatidic Acid -> CoA + Phosphatidate  (cytosol)
   Genes: AGPAT2 or GPAT4 or AGPAT4 or AGPAT3 or AGPAT3 or AGPAT5 or AGPAT1 or MBOAT2
   Evidence: PMID 11804860, 11914032, 15028567, 15465778
   Note: FULLR corresponds to acyl/R groups in texts. NJ

3. Diacylglycerol Acyltransferase (DGAT), EC 1.14.19.1
   R Total 3 Coenzyme A + Diglyceride -> CoA + Triglyceride  (cytosol)
   Genes: DGAT1 or DGAT2
   Evidence: PMID 11481335
   Note: FULLR corresponds to acyl/R groups in texts. NJ

4. Lipase (LPS), EC 3.1.1.3
   H2O + Triglyceride -> H+ + R Total 3 Position + Diglyceride  (cytosol)
   Genes: LPL or LIPC or CEL or PNPLA3
   Evidence: PMID 1969408
   Note: carbonyl and extra H accounted for in R group NJ

5. Lipase (LPS2), EC 3.1.1.3
   H2O + Diglyceride -> H+ + R Total + Monoacylglycerol 2  (cytosol)
   Genes: LPL or CEL
   Evidence: PMID 1969408
   Note: FULLR corresponds to acyl/R groups in texts. NJ

6. Lipase (LPS3), EC 3.1.1.23
   H2O + Monoacylglycerol 2 -> H+ + R Total 2 Position + Glycerol  (cytosol)
   Genes: MGLL or MGLL
   Evidence: PMID 9495531